One carbon pool by folate in Bacillus licheniformis (strain DSM 13 / ATCC 14580)
Subsystem of Path2Models BMID000000142307, a genome-scale metabolic model of Bacillus licheniformis (strain DSM 13 / ATCC 14580). It holds 22 reactions and 15 genes.
The model assigns no subsystems; reactions are grouped by the KEGG pathway of their KEGG reaction, so a group may be only a fragment of its pathway. Arrows are two-way because the pipeline did not curate directions.

- (6R)-5,10-methylenetetrahydrofolate + dUMP ⇌ dTMP + dihydrofolate(2-) in the intracellular. 5,10-Methylenetetrahydrofolate:dUMP C-methyltransferase (EC 2.1.1.45), encoded by BLi02029.
- H(+) + NADH(2-) + dihydrofolate(2-) ⇌ (6S)-5,6,7,8-tetrahydrofolate + NAD(+) in the intracellular. 5,6,7,8-tetrahydrofolate:NAD+ oxidoreductase (EC 1.5.1.3), encoded by BLi02319.
- H(+) + NADH(2-) + folate ⇌ dihydrofolate(2-) + NAD(+) in the intracellular. dihydrofolate:NAD+ oxidoreductase (EC 1.5.1.3), encoded by BLi02319.
- H(+) + dihydrofolate(2-) + NADPH ⇌ NADP(+) + (6S)-5,6,7,8-tetrahydrofolate in the intracellular. 5,6,7,8-tetrahydrofolate:NADP+ oxidoreductase (EC 1.5.1.3), encoded by BLi02319.
- H(+) + NADPH + folate ⇌ dihydrofolate(2-) + NADP(+) in the intracellular. dihydrofolate:NADP+ oxidoreductase (EC 1.5.1.3), encoded by BLi02319.
- (6R)-5,10-methylenetetrahydrofolate + NADP(+) ⇌ (6R)-5,10-methenyltetrahydrofolate + NADPH in the intracellular. 5,10-methylenetetrahydrofolate:NADP+ oxidoreductase (EC 1.5.1.5), encoded by BLi02602.
- H2O + N(1)-(5-phospho-D-ribosyl)glycinamide(1-) + (6R)-5,10-methenyltetrahydrofolate ⇌ 2 H(+) + N(2)-formyl-N(1)-(5-phospho-D-ribosyl)glycinamide(2-) + (6S)-5,6,7,8-tetrahydrofolate in the intracellular. R04326 (EC 2.1.2.2), encoded by BLi00702.
- H(+) + N(2)-formyl-N(1)-(5-phospho-D-ribosyl)glycinamide(2-) + (6S)-5,6,7,8-tetrahydrofolate ⇌ 10-formyltetrahydrofolate(2-) + N(1)-(5-phospho-D-ribosyl)glycinamide(1-) in the intracellular. 10-Formyltetrahydrofolate:5'-phosphoribosylglycinamide formyltransferase (EC 2.1.2.2), encoded by BLi00702 or BLi00703 or BLi02328.
- 10-formyltetrahydrofolate(2-) + 5-amino-1-(5-phospho-D-ribosyl)imidazole-4-carboxamide(2-) ⇌ 5-formamido-1-(5-phospho-D-ribosyl)imidazole-4-carboxamide(2-) + (6S)-5,6,7,8-tetrahydrofolate in the intracellular. 10-Formyltetrahydrofolate:5'-phosphoribosyl-5-amino-4-imidazolecarboxamide formyltransferase (EC 2.1.2.3), encoded by BLi00703 or BLi00702 or BLi02328.
- (6R)-5,10-methylenetetrahydrofolate + H2O + glycine ⇌ L-serine + (6S)-5,6,7,8-tetrahydrofolate in the intracellular. 5,10-Methylenetetrahydrofolate:glycine hydroxymethyltransferase (EC 2.1.2.1), encoded by BLi03935 or BLi02631.
- NH4(+) + dihydrolipoylprotein + (6R)-5,10-methylenetetrahydrofolate ⇌ (6S)-5,6,7,8-tetrahydrofolate + S(8)-aminomethyldihydrolipoylprotein in the intracellular. S-aminomethyldihydrolipoylprotein:(6S)-tetrahydrofolate aminomethyltransferase (ammonia-forming) (EC 2.1.2.10), encoded by BLi02631 or BLi03935.
- L-methionine zwitterion + (6S)-5,6,7,8-tetrahydrofolate ⇌ homocysteine zwitterion + 5-methyltetrahydrofolate(2-) in the intracellular. 5-Methyltetrahydrofolate:L-homocysteine S-methyltransferase (EC 2.1.1.13, 2.1.1.14), encoded by BLi01192 or BLi00266 or BLi01193 or BLi01422.
- H2O + 10-formyltetrahydrofolate(2-) ⇌ H(+) + formate + (6S)-5,6,7,8-tetrahydrofolate in the intracellular. 10-Formyltetrahydrofolate amidohydrolase (EC 3.5.1.10), encoded by BLi01411.
- ATP + formate + (6S)-5,6,7,8-tetrahydrofolate ⇌ 10-formyltetrahydrofolate(2-) + ADP + phosphate in the intracellular. Formate:tetrahydrofolate ligase (ADP-forming) (EC 3.5.4.9, 6.3.4.3), encoded by BLi02328 or BLi00702 or BLi00703.
- H2O + (6R)-5,10-methenyltetrahydrofolate ⇌ H(+) + 10-formyltetrahydrofolate(2-) in the intracellular. 5,10-Methenyltetrahydrofolate 5-hydrolase (decyclizing) (EC 3.5.4.9, 6.3.4.3), encoded by BLi02602.
- (6S)-5,6,7,8-tetrahydrofolate + N-formylmethionyl-tRNA(fMet) ⇌ 10-formyltetrahydrofolate(2-) + Met-tRNA(Met) in the intracellular. 10-Formyltetrahydrofolate:L-methionyl-tRNA N-formyltransferase (EC 2.1.2.9), encoded by BLi01794.
- 2 H(+) + 2 NADH(2-) + folate ⇌ (6S)-5,6,7,8-tetrahydrofolate + 2 NAD(+) in the intracellular. 5,6,7,8-tetrahydrofolate:NAD+ oxidoreductase (EC 1.5.1.3), encoded by BLi02319.
- (6R)-5,10-methylenetetrahydrofolate + NAD(+) ⇌ NADH(2-) + (6R)-5,10-methenyltetrahydrofolate in the intracellular. 5,10-methylenetetrahydrofolate:NAD+ oxidoreductase (EC 1.5.1.15, 1.5.1.5), encoded by BLi02602.
- H(+) + ATP + 5-Formyltetrahydrofolate ⇌ H(+) + (6R)-5,10-methenyltetrahydrofolate + ADP + phosphate in the intracellular. 5-Formyltetrahydrofolate cyclo-ligase (ADP-forming) (EC 6.3.3.2), encoded by BLi02666.
- H2O + (6R)-5,10-methenyltetrahydrofolate ⇌ H(+) + 5-Formyltetrahydrofolate in the intracellular. S-Aminomethyldihydrolipoylprotein:(6S)-tetrahydrofolate aminomethyltransferase (ammonia-forming) (EC 2.1.2.10), encoded by BLi02631.
- 2 H(+) + 2 NADPH + folate ⇌ 2 NADP(+) + (6S)-5,6,7,8-tetrahydrofolate in the intracellular. 5,6,7,8-tetrahydrofolate:NADP+ oxidoreductase (EC 1.5.1.3), encoded by BLi02319.
- D-alanine zwitterion + (6R)-5,10-methylenetetrahydrofolate + H2O ⇌ 2-methylserine zwitterion + (6S)-5,6,7,8-tetrahydrofolate in the intracellular. 5,10-Methylenetetrahydrofolate:D-alanine 2-hydroxymethyltransferase (EC 2.1.2.7), encoded by BLi02631 or BLi03935.